Path2Models BMID000000140360: Sulfur metabolism
Organism: Rickettsia canadensis str. CA410
2 reactions and 1 gene.
The model assigns no subsystems; reactions are grouped by the KEGG pathway of their KEGG reaction, so a group may be only a fragment of its pathway. Arrows are two-way because the pipeline did not curate directions.

reaction | equation | compartment | EC | gene rule | PMID
MNXR966_i: 3'-Phospho-5'-adenylyl sulfate 3'-phosphohydrolase | H2O + 3'-phosphoadenosine-5'-phosphosulfate ⇌ adenosine 5'-phosphosulfate + phosphate | intracellular | 3.1.3.7 | RCA_03735 | -
MNXR513_i: ATP:adenylylsulfate 3'-phosphotransferase | H(+) + 3'-phosphoadenosine-5'-phosphosulfate + ADP ⇌ adenosine 5'-phosphosulfate + ATP | intracellular | 2.7.1.25 | RCA_03735 | -